One subsystem of AGORA2 Lachnospiraceae bacterium 6 1 63FAA, a genome-scale metabolic model of Lachnospiraceae bacterium 6 1 63FAA, version 2.01: 7 reactions and 7 genes.
Reactions are grouped by the subsystem they have in other AGORA2 strains.

1. DCMP Deaminase, EC 3.5.4.12
   dCMP + H2O + H+ <-> dUMP + Ammonium  (cytoplasm)
   Genes: HMPREF0992_RS08705

2. Deoxycytidine Deaminase, EC 3.5.4.5
   Deoxycytidine + H2O + H+ -> Deoxyuridine + Ammonium  (cytoplasm)
   Genes: HMPREF0992_RS04870

3. DUTP Diphosphatase, EC 3.6.1.-, 3.6.1.23, 3.6.1.9
   dUTP + H2O -> dUMP + H+ + Diphosphate  (cytoplasm)
   Genes: HMPREF0992_RS05020 or HMPREF0992_RS07710 or HMPREF0992_RS07115

4. P1,P4-Bis(5-nucleosyl)-tetraphosphate nucleotidohydrolase, EC 3.6.1.17
   H2O + P1,P4-Bis(5-uridyl) tetraphosphate; UppppU <-> 2 H+ + UMP + UTP  (cytoplasm)
   Genes: HMPREF0992_RS04495

5. Cytidine Deaminase, EC 3.5.4.5
   Cytidine + H2O + H+ -> Ammonium + Uridine  (cytoplasm)
   Genes: HMPREF0992_RS04870

6. Pyrimidine-Nucleoside Phosphorylase (Uracil), EC 2.4.2.2, 2.4.2.3
   phosphate + Uridine <-> alpha-D-Ribose 1-phosphate + uracil  (cytoplasm)
   Genes: HMPREF0992_RS04850

7. pyrimidine nucleoside phosphorylase cytosine, EC 2.4.2.2
   cytosine + alpha-D-Ribose 1-phosphate <-> Cytidine + phosphate  (cytoplasm)
   Genes: HMPREF0992_RS04850

Genes: HMPREF0992_RS04870, HMPREF0992_RS08705, HMPREF0992_RS05020, HMPREF0992_RS07710, HMPREF0992_RS07115, HMPREF0992_RS04850, HMPREF0992_RS04495

Subsystem: Pyrimidine catabolism